A KEGG organism pathway
Organism: Rhodococcus sp. P1Y (Prokaryotes > Bacteria > Actinomycetota > Rhodococcus)
Derived from the reference map by orthology, which does not show that the pathway is active here.

## Genes
* mfd (D8W71_11120): transcription-repair coupling factor [K03723; EC 5.6.2.4]
* uvrA (D8W71_18170): excinuclease ABC subunit UvrA [K03701]
* D8W71_20610: excinuclease ABC subunit UvrA [K03701]
* uvrB (D8W71_18210): excinuclease ABC subunit UvrB [K03702]
* pcrA (D8W71_10500): DNA helicase PcrA [K03657; EC 5.6.2.4]
* D8W71_14200: ATP-dependent helicase [K03657; EC 5.6.2.4]
* D8W71_14225: ATP-dependent DNA helicase UvrD2 [K03657; EC 5.6.2.4]
* polA (D8W71_18275): DNA polymerase I [K02335; EC 2.7.7.7]
* ligA (D8W71_14630): NAD-dependent DNA ligase LigA [K01972; EC 6.5.1.2]
* D8W71_09720: helicase [K10843; EC 5.6.2.4]

Name of this pathway: Nucleotide excision repair - Rhodococcus sp. P1Y
KEGG pathway rhop03420
Class: Genetic Information Processing > Replication and repair
